peptidoglycan maturation (meso-diaminopimelate containing) in an organism or community that the file does not name
Subsystem of GCA_030284685.1 (dienerlab/2026_strain_course), a genome-scale metabolic model of an organism or community that the file does not name. It holds 5 reactions and 7 genes.

- H2O + two linked disacharide pentapeptide murein units (uncrosslinked, middle of chain) ⇌ D-Alanine + two linked disacharide pentapeptide and tetrapeptide murein units (uncrosslinked, middle of chain) in the cytosol. murein D,D-carboxypeptidase (murein5p5p) (periplasm) (EC 3.4.16.4), encoded by JASUZV010000004_1_68 or JASUZV010000007_1_115 or JASUZV010000008_1_89 or JASUZV010000010_1_12 or JASUZV010000011_1_59 or JASUZV010000014_1_8 or JASUZV010000014_1_9.
- D-Alanine + two disacharide linked murein units, tetrapeptide corsslinked tetrapeptide (A2pm->D-ala) (middle of chain) → H2O + two disacharide linked murein units, pentapeptide crosslinked tetrapeptide (A2pm->D-ala) (middle of chain) in the cytosol. murein D,D-carboxypeptidase (murein5px4p) (periplasm) (EC 3.4.16.4), encoded by JASUZV010000004_1_68 or JASUZV010000007_1_115 or JASUZV010000008_1_89 or JASUZV010000010_1_12 or JASUZV010000011_1_59 or JASUZV010000014_1_8 or JASUZV010000014_1_9.
- D-Alanine + three disacharide linked murein units (tetrapeptide crosslinked tetrapeptide (A2pm->D-ala) & tetrapeptide corsslinked tetrapeptide (A2pm->D-ala)) (middle of chain) → H2O + three disacharide linked murein units (pentapeptide crosslinked tetrapeptide (A2pm->D-ala) tetrapeptide corsslinked tetrapeptide (A2pm->D-ala)) (middle of chain) in the cytosol. murein D,D-carboxypeptidase (murein5px4px4p) (periplasm) (EC 3.4.16.4), encoded by JASUZV010000004_1_68 or JASUZV010000007_1_115 or JASUZV010000008_1_89 or JASUZV010000010_1_12 or JASUZV010000011_1_59 or JASUZV010000014_1_8 or JASUZV010000014_1_9.
- H2O + two linked disacharide pentapeptide and tetrapeptide murein units (uncrosslinked, middle of chain) ⇌ D-Alanine + two linked disacharide tetrapeptide murein units (uncrosslinked, middle of chain) in the cytosol. murein D,D-carboxypeptidase (murein5p4p) (periplasm) (EC 3.4.16.4), encoded by JASUZV010000004_1_68 or JASUZV010000007_1_115 or JASUZV010000008_1_89 or JASUZV010000010_1_12 or JASUZV010000011_1_59 or JASUZV010000014_1_8 or JASUZV010000014_1_9.
- H2O + two linked disacharide pentapeptide and tripeptide murein units (uncrosslinked, middle of chain) ⇌ D-Alanine + two linked disacharide tetrapeptide and tripeptide murein units (uncrosslinked, middle of chain) in the cytosol. murein D,D-carboxypeptidase (murein5p3p) (periplasm) (EC 3.4.16.4), encoded by JASUZV010000004_1_68 or JASUZV010000007_1_115 or JASUZV010000008_1_89 or JASUZV010000010_1_12 or JASUZV010000011_1_59 or JASUZV010000014_1_8 or JASUZV010000014_1_9.

Genes: JASUZV010000004_1_68, JASUZV010000007_1_115, JASUZV010000008_1_89, JASUZV010000010_1_12, JASUZV010000011_1_59, JASUZV010000014_1_8, JASUZV010000014_1_9